ecoli_k12 (kshitijtandon/fisabio-gapseq-workshop): adenosylcobinamide-GDP salvage from cobinamide I
Organism: an organism or community that the file does not name
7 reactions and 2 genes.

- ATP + Cob(I)yrinate diamide <=> Triphosphate + Adenosyl cobyrinate diamide in the cytosol. ATP:cob(I)yrinic acid-a,c-diamide Cobeta-adenosyltransferase (EC 2.5.1.17), encoded by NP_415786.1.
- ATP + Cobinamide <=> Triphosphate + Adenosyl cobinamide in the cytosol. ATP:cobinamide Cobeta-adenosyltransferase (EC 2.5.1.17), encoded by NP_415786.1.
- ATP + Cbl <=> Triphosphate + Calomide in the cytosol. ATP:cob(I)alamin Co-beta-adenosyltransferase (EC 2.5.1.17), encoded by NP_415786.1.
- ATP + Adenosyl cobinamide => H+ + ADP + Adenosyl cobinamide phosphate in the cytosol. Adenosyl cobinamide kinase (EC 2.7.1.156), encoded by NP_416497.1.
- GTP + Adenosyl cobinamide phosphate <=> PPi + Adenosylcobinamide-GDP in the cytosol. Adenosyl cobinamide phosphate guanyltransferase (EC 2.7.7.62), encoded by NP_416497.1.
- GTP + Adenosyl cobinamide => H+ + GDP + Adenosyl cobinamide phosphate in the cytosol. rxn04413 (EC 2.7.1.156), encoded by NP_416497.1.
- H2O + ATP + Cbl => PPi + Phosphate + H+ + Calomide in the cytosol. cob(I)alamin adenosyltransferase (EC 2.5.1.17), encoded by NP_415786.1.

Genes: NP_415786.1, NP_416497.1